A KEGG organism pathway
Organism: Acidaminococcus intestini (Prokaryotes > Bacteria > other Bacillota > Acidaminococcus)
Genes are placed on KEGG's reference pathway by orthology. The organism may not use every step.

## Reaction sequence 1 (genes listed for only part of it)
1) Acetyl-CoA => Malonyl-CoA. Reaction R00742. No gene is listed for this step.
2) Malonyl-CoA => Malonyl-[acyl-carrier protein]. Malonyl-CoA + Acyl-carrier protein <=> CoA + Malonyl-[acyl-carrier protein] (R01626, EC 2.3.1.39). Catalysed by [acyl-carrier-protein] S-malonyltransferase: fabD (Acin_1623).
3) From the substrate of step 1: Acetyl-CoA => Acetyl-[acyl-carrier protein]. Reaction R01624. No gene is listed for this step.
4) Acetyl-[acyl-carrier protein] + Malonyl-[acyl-carrier protein] => Acetoacetyl-[acp]. Acetyl-[acyl-carrier protein] + Malonyl-[acyl-carrier protein] <=> Acetoacetyl-[acp] + CO2 + Acyl-carrier protein (R04355, EC 2.3.1.179). Catalysed by 3-oxoacyl-[acyl-carrier-protein] synthase II: fabF (Acin_1619).
Alternative to steps 3-4: Acetyl-CoA + Malonyl-[acyl-carrier protein] => Acetoacetyl-[acp]. Acetyl-CoA + Malonyl-[acyl-carrier protein] <=> Acetoacetyl-[acp] + CoA + CO2 (R10707, EC 2.3.1.180). Catalysed by 3-oxoacyl-[acyl-carrier-protein] synthase III: fabH (Acin_1624).

## Further reactions
Acetoacetyl-[acp] => (3R)-3-Hydroxybutanoyl-[acyl-carrier protein]. (3R)-3-Hydroxybutanoyl-[acyl-carrier protein] + NADP+ <=> Acetoacetyl-[acp] + NADPH + H+ (R04533, EC 1.1.1.100). Catalysed by 3-oxoacyl-[acyl-carrier protein] reductase: fabG (Acin_1622).
(3R)-3-Hydroxybutanoyl-[acyl-carrier protein] => But-2-enoyl-[acyl-carrier protein]. (3R)-3-Hydroxybutanoyl-[acyl-carrier protein] <=> But-2-enoyl-[acyl-carrier protein] + H2O (R04428, EC 4.2.1.59). Catalysed by 3-hydroxyacyl-[acyl-carrier-protein] dehydratase: fabZ (Acin_1766).
Butyryl-[acp] + Malonyl-[acyl-carrier protein] => 3-Oxohexanoyl-[acp]. Butyryl-[acp] + Malonyl-[acyl-carrier protein] <=> 3-Oxohexanoyl-[acp] + CO2 + Acyl-carrier protein (R04952, EC 2.3.1.179). Catalysed by 3-oxoacyl-[acyl-carrier-protein] synthase II: fabF.
3-Oxohexanoyl-[acp] => (3R)-3-Hydroxyhexanoyl-[acyl-carrier protein]. (3R)-3-Hydroxyhexanoyl-[acyl-carrier protein] + NADP+ <=> 3-Oxohexanoyl-[acp] + NADPH + H+ (R04953, EC 1.1.1.100). Catalysed by 3-oxoacyl-[acyl-carrier protein] reductase: fabG.
(3R)-3-Hydroxyhexanoyl-[acyl-carrier protein] => trans-Hex-2-enoyl-[acp]. (3R)-3-Hydroxyhexanoyl-[acyl-carrier protein] <=> trans-Hex-2-enoyl-[acp] + H2O (R04954, EC 4.2.1.59). Catalysed by 3-hydroxyacyl-[acyl-carrier-protein] dehydratase: fabZ.
Hexanoyl-[acp] + Malonyl-[acyl-carrier protein] => 3-Oxooctanoyl-[acp]. Hexanoyl-[acp] + Malonyl-[acyl-carrier protein] <=> 3-Oxooctanoyl-[acp] + CO2 + Acyl-carrier protein (R04957, EC 2.3.1.179). Catalysed by 3-oxoacyl-[acyl-carrier-protein] synthase II: fabF.
3-Oxooctanoyl-[acp] => (3R)-3-Hydroxyoctanoyl-[acyl-carrier protein]. (3R)-3-Hydroxyoctanoyl-[acyl-carrier protein] + NADP+ <=> 3-Oxooctanoyl-[acp] + NADPH + H+ (R04536, EC 1.1.1.100). Catalysed by 3-oxoacyl-[acyl-carrier protein] reductase: fabG.
(3R)-3-Hydroxyoctanoyl-[acyl-carrier protein] => trans-Oct-2-enoyl-[acp]. (3R)-3-Hydroxyoctanoyl-[acyl-carrier protein] <=> trans-Oct-2-enoyl-[acp] + H2O (R04537, EC 4.2.1.59). Catalysed by 3-hydroxyacyl-[acyl-carrier-protein] dehydratase: fabZ.
Octanoyl-[acp] + Malonyl-[acyl-carrier protein] => 3-Oxodecanoyl-[acp]. Octanoyl-[acp] + Malonyl-[acyl-carrier protein] <=> 3-Oxodecanoyl-[acp] + CO2 + Acyl-carrier protein (R04960, EC 2.3.1.179). Catalysed by 3-oxoacyl-[acyl-carrier-protein] synthase II: fabF.
3-Oxodecanoyl-[acp] => (3R)-3-Hydroxydecanoyl-[acyl-carrier protein]. (3R)-3-Hydroxydecanoyl-[acyl-carrier protein] + NADP+ <=> 3-Oxodecanoyl-[acp] + NADPH (R04534, EC 1.1.1.100). Catalysed by 3-oxoacyl-[acyl-carrier protein] reductase: fabG.
(3R)-3-Hydroxydecanoyl-[acyl-carrier protein] => trans-Dec-2-enoyl-[acp]. (3R)-3-Hydroxydecanoyl-[acyl-carrier protein] <=> trans-Dec-2-enoyl-[acp] + H2O (R04535, EC 4.2.1.59). Catalysed by 3-hydroxyacyl-[acyl-carrier-protein] dehydratase: fabZ.
Decanoyl-[acp] + Malonyl-[acyl-carrier protein] => 3-Oxododecanoyl-[acp]. Decanoyl-[acp] + Malonyl-[acyl-carrier protein] <=> 3-Oxododecanoyl-[acp] + CO2 + Acyl-carrier protein (R04963, EC 2.3.1.179). Catalysed by 3-oxoacyl-[acyl-carrier-protein] synthase II: fabF.
3-Oxododecanoyl-[acp] => (3R)-3-Hydroxydodecanoyl-[acyl-carrier protein]. (3R)-3-Hydroxydodecanoyl-[acyl-carrier protein] + NADP+ <=> 3-Oxododecanoyl-[acp] + NADPH + H+ (R04964, EC 1.1.1.100). Catalysed by 3-oxoacyl-[acyl-carrier protein] reductase: fabG.
(3R)-3-Hydroxydodecanoyl-[acyl-carrier protein] => trans-Dodec-2-enoyl-[acp]. (3R)-3-Hydroxydodecanoyl-[acyl-carrier protein] <=> trans-Dodec-2-enoyl-[acp] + H2O (R04965, EC 4.2.1.59). Catalysed by 3-hydroxyacyl-[acyl-carrier-protein] dehydratase: fabZ.
Dodecanoyl-[acyl-carrier protein] + Malonyl-[acyl-carrier protein] => 3-Oxotetradecanoyl-[acp]. Dodecanoyl-[acyl-carrier protein] + Malonyl-[acyl-carrier protein] <=> 3-Oxotetradecanoyl-[acp] + CO2 + Acyl-carrier protein (R04726, EC 2.3.1.179). Catalysed by 3-oxoacyl-[acyl-carrier-protein] synthase II: fabF.
3-Oxotetradecanoyl-[acp] => (3R)-3-Hydroxytetradecanoyl-[acyl-carrier protein]. (3R)-3-Hydroxytetradecanoyl-[acyl-carrier protein] + NADP+ <=> 3-Oxotetradecanoyl-[acp] + NADPH + H+ (R04566, EC 1.1.1.100). Catalysed by 3-oxoacyl-[acyl-carrier protein] reductase: fabG.
(3R)-3-Hydroxytetradecanoyl-[acyl-carrier protein] => trans-Tetradec-2-enoyl-[acp]. (3R)-3-Hydroxytetradecanoyl-[acyl-carrier protein] <=> trans-Tetradec-2-enoyl-[acp] + H2O (R04568, EC 4.2.1.59). Catalysed by 3-hydroxyacyl-[acyl-carrier-protein] dehydratase: fabZ.
Tetradecanoyl-[acp] + Malonyl-[acyl-carrier protein] => 3-Oxohexadecanoyl-[acp]. Tetradecanoyl-[acp] + Malonyl-[acyl-carrier protein] <=> 3-Oxohexadecanoyl-[acp] + CO2 + Acyl-carrier protein (R04968, EC 2.3.1.179). Catalysed by 3-oxoacyl-[acyl-carrier-protein] synthase II: fabF.
3-Oxohexadecanoyl-[acp] => (3R)-3-Hydroxypalmitoyl-[acyl-carrier protein]. (3R)-3-Hydroxypalmitoyl-[acyl-carrier protein] + NADP+ <=> 3-Oxohexadecanoyl-[acp] + NADPH + H+ (R04543, EC 1.1.1.100). Catalysed by 3-oxoacyl-[acyl-carrier protein] reductase: fabG.
(3R)-3-Hydroxypalmitoyl-[acyl-carrier protein] => trans-Hexadec-2-enoyl-[acp]. (3R)-3-Hydroxypalmitoyl-[acyl-carrier protein] <=> trans-Hexadec-2-enoyl-[acp] + H2O (R04544, EC 4.2.1.59). Catalysed by 3-hydroxyacyl-[acyl-carrier-protein] dehydratase: fabZ.
Hexanoyl-CoA => trans-Hex-2-enoyl-CoA. Hexanoyl-CoA + FAD <=> trans-Hex-2-enoyl-CoA + FADH2 (R04751, EC 1.3.8.1). Catalysed by butyryl-CoA dehydrogenase: Acin_0720.
3-Oxohexanoyl-CoA <=> Butanoyl-CoA + Acetyl-CoA. Acetyl-CoA + Butanoyl-CoA <=> CoA + 3-Oxohexanoyl-CoA (R01177, EC 2.3.1.9). Catalysed by acetyl-CoA C-acetyltransferase: Acin_0440, atoB (Acin_0719).
Butanoyl-CoA <=> Crotonoyl-CoA. Butanoyl-CoA + FAD <=> FADH2 + Crotonoyl-CoA (R01175, EC 1.3.8.1). Catalysed by butyryl-CoA dehydrogenase: Acin_0720.
Acetoacetyl-CoA <=> Acetyl-CoA. 2 Acetyl-CoA <=> CoA + Acetoacetyl-CoA (R00238, EC 2.3.1.9). Catalysed by acetyl-CoA C-acetyltransferase: Acin_0440, atoB.
Hexadecanoic acid => Palmitoyl-CoA. ATP + Hexadecanoic acid + CoA <=> AMP + Palmitoyl-CoA + Diphosphate (R01280, EC 6.2.1.3). Catalysed by long-chain-fatty-acid---CoA ligase: fadD (Acin_0217).
Hexadecanoyl-[acp] => 3-Oxostearoyl-[acp]. Hexadecanoyl-[acp] + Malonyl-[acyl-carrier protein] <=> 3-Oxostearoyl-[acp] + Acyl-carrier protein + CO2 (R07762, EC 2.3.1.179). Catalysed by 3-oxoacyl-[acyl-carrier-protein] synthase II: fabF.
3-Oxostearoyl-[acp] => (3R)-3-Hydroxyoctadecanoyl-[acyl-carrier protein]. 3-Oxostearoyl-[acp] + NADPH + H+ <=> (3R)-3-Hydroxyoctadecanoyl-[acyl-carrier protein] + NADP+ (R07763, EC 1.1.1.100). Catalysed by 3-oxoacyl-[acyl-carrier protein] reductase: fabG.
(3R)-3-Hydroxyoctadecanoyl-[acyl-carrier protein] => (2E)-Octadecenoyl-[acp]. (3R)-3-Hydroxyoctadecanoyl-[acyl-carrier protein] <=> (2E)-Octadecenoyl-[acp] + H2O (R07764, EC 2.3.1.-, 4.2.1.-). Catalysed by 3-hydroxyacyl-[acyl-carrier-protein] dehydratase: fabZ.

Name of this pathway: Fatty acid metabolism - Acidaminococcus intestini
KEGG pathway ain01212
Class: Pathway map

## Modules complete in this genome
beta-Oxidation, acyl-CoA synthesis (M00086)
